One subsystem of AGORA2 Escherichia coli 2866550, a genome-scale metabolic model of Escherichia coli 2866550, version 2.01: 9 reactions and 8 genes.

reaction | equation | compartment | EC | gene rule | PMID
(S)-3-Hydroxybutanoyl-coa[c] 3-epimerase | (S)-3-hydroxybutanoyl-CoA(4-) <-> (R)-3-hydroxybutanoyl-CoA(4-) | cytosol | 5.1.2.3 | (EC2866550_RS02880 or EC2866550_RS10495) or (EC2866550_RS02880 or EC2866550_RS10495) | -
Acetyl-CoA:acetoacetyl-CoA transferase, reversible | Acetoacetyl-CoA + Acetate <-> Acetoacetate + Acetyl-CoA | cytosol | 2.8.3.8 | EC2866550_RS14430 and EC2866550_RS14430 | -
(R)-3-Hydroxybutanoate:NAD+ oxidoreductase | (R)-3-hydroxybutyrate + NAD+ <-> Acetoacetate + H+ + NADH | cytosol | 1.1.1.30 | EC2866550_RS08380 | -
Acetyl-CoA:butyrate-CoA transferase, reversible | Acetate + Butanoyl-CoA <-> Acetyl-CoA + Butyrate | cytosol | 2.8.3.8 | EC2866550_RS14430 and EC2866550_RS14430 | -
glutaryl-CoA dehydrogenase | FAD + glutaryl-CoA(5-) + H+ -> crotonoyl-CoA(4-) + CO2 + FADH2 | cytosol | 1.3.8.6 | - | -
acyl-CoA dehydrogenase (butanoyl-CoA) | crotonoyl-CoA(4-) + H+ + NADH <-> Butanoyl-CoA + NAD+ | cytosol | 1.3.8.1 | EC2866550_RS21785 | -
malate decarboxylating oxidoreductase (decarboxylating) | D-Malate + NAD+ -> CO2 + NADH + Pyruvate | cytosol | 1.1.1.83 | EC2866550_RS13910 and EC2866550_RS13910 | -
succinate-semialdehyde dehydrogenase (NAD), reversible | H2O + NAD+ + Succinic semialdehyde <-> 2 H+ + NADH + Succinate | cytosol | 1.2.1.16, 1.2.1.24 | EC2866550_RS15190 | -
succinate-semialdehyde dehydrogenase (NADP), reversible | H2O + NADP+ + Succinic semialdehyde <-> 2 H+ + NADPH + Succinate | cytosol | 1.2.1.16 | EC2866550_RS08790 | -

Genes: EC2866550_RS02880, EC2866550_RS10495, EC2866550_RS14430, EC2866550_RS21785, EC2866550_RS08380, EC2866550_RS13910, EC2866550_RS15190, EC2866550_RS08790

Subsystem: Butanoate metabolism